One subsystem of AGORA2 Escherichia coli KTE233, a genome-scale metabolic model of Escherichia coli KTE233, version 2.01: 32 reactions and 47 genes.

reaction | equation | compartment | EC | gene rule | PMID
5-dehydro-D-gluconate reductase | 5-Dehydro-D-gluconate + proton + Nicotinamide adenine dinucleotide phosphate - reduced ⇌ D-gluconate + Nicotinamide adenine dinucleotide phosphate | cytosol | 1.1.1.69 | A191_RS11100 or WP_000998697.1 | -
Gluconate dehydratase | D-gluconate → 2-Dehydro-3-deoxy-D-gluconate + Water | cytosol | 4.2.1.39 | WP_001273741.1 | -
gluconokinase | ATP + D-gluconate → 6-Phospho-D-gluconate + ADP + proton | cytosol | 2.7.1.12 | (A191_RS11090 or WP_000108330.1 or A191_RS15385) or (A191_RS11090 or WP_000108330.1 or A191_RS15385) | -
6-phosphogluconate dehydratase | 6-Phospho-D-gluconate → 2-Dehydro-3-deoxy-D-gluconate 6-phosphate + Water | cytosol | 4.2.1.12 | 1181777.3.4516_2.peg | -
2-dehydro-3-deoxy-phosphogluconate aldolase | 2-Dehydro-3-deoxy-D-gluconate 6-phosphate → Glyceraldehyde 3-phosphate + Pyruvate | cytosol | 4.1.2.14 | - | -
2-Deoxy-D-ribose-5-phosphate acetaldehyde-lyase | 2-deoxy-D-ribose 5-phosphate(2-) ⇌ Acetaldehyde + Glyceraldehyde 3-phosphate | cytosol | 4.1.2.4 | A191_RS10635 | -
Transaldolase | Glyceraldehyde 3-phosphate + Sedoheptulose 7-phosphate ⇌ D-Erythrose 4-phosphate + D-Fructose 6-phosphate | cytosol | 2.2.1.2 | 1181777.3.2074_41.peg or 1181777.3.2591_41.peg or 1181777.3.3431_41.peg or 1181777.3.463_41.peg | -
Sedoheptulose 1,7-bisphosphate D-glyceraldehyde-3-phosphate-lyase | Sedoheptulose 1,7-bisphosphate ⇌ Dihydroxyacetone phosphate + D-Erythrose 4-phosphate | cytosol | 4.1.2.13 | A191_RS18185 or A191_RS22240 or WP_000440775.1 | -
Transketolase | D-Erythrose 4-phosphate + D-xylulose 5-phosphate(2-) ⇌ D-Fructose 6-phosphate + Glyceraldehyde 3-phosphate | cytosol | 2.2.1.1 | 1181777.3.464_42.peg or 1181777.3.969_42.peg | -
D-xylulose-5-phosphate:thiamin diphosphate glycolaldehydetransferase | proton + Thiamine diphosphate + D-xylulose 5-phosphate(2-) ⇌ alpha,beta-Dihydroxyethyl-ThDP + Glyceraldehyde 3-phosphate | cytosol | - | WP_000006815.1 | -
Transketolase | alpha-D-Ribose 5-phosphate + D-xylulose 5-phosphate(2-) ⇌ Glyceraldehyde 3-phosphate + Sedoheptulose 7-phosphate | cytosol | 2.2.1.1 | 1181777.3.464_42.peg or 1181777.3.969_42.peg | -
ATPSedoheptulose 7-phosphate 1-phosphotransferase | ATP + Sedoheptulose 7-phosphate → ADP + proton + Sedoheptulose 1,7-bisphosphate | cytosol | 2.7.1.11 | A191_RS13065 | -
Phosphogluconate Dehydrogenase | 6-Phospho-D-gluconate + Nicotinamide adenine dinucleotide phosphate → Carbon dioxide + Nicotinamide adenine dinucleotide phosphate - reduced + D-ribulose 5-phosphate(2-) | cytosol | 1.1.1.351, 1.1.1.44 | 1181777.3.17_18.peg | -
Ribulose 5-Phosphate 3-Epimerase | D-ribulose 5-phosphate(2-) ⇌ D-xylulose 5-phosphate(2-) | cytosol | 5.1.3.1 | A191_RS15655 or WP_000816280.1 | -
Ribose-5-Phosphate Isomerase | alpha-D-Ribose 5-phosphate ⇌ D-ribulose 5-phosphate(2-) | cytosol | 5.3.1.6 | 1181777.3.2278_40.peg | -
Deoxyribokinase | ATP + 2-deoxy-D-ribose → 2-deoxy-D-ribose 5-phosphate(2-) + ADP + proton | cytosol | 2.7.1.15 | WP_001300603.1 or A191_RS13865 or WP_001547959.1 | -
2-Deoxy-D-Ribose 1-Phosphate 1, 5-Phosphomutase Ec:5.4.2.7 | 2-Deoxy-D-ribose 1-phosphate ⇌ 2-deoxy-D-ribose 5-phosphate(2-) | cytosol | 5.4.2.7 | (WP_000090611.1 or WP_000816471.1 or A191_RS10625) or A191_RS11700 | -
glucose 6-phosphate dehydrogenase | D-Glucose 6-phosphate + Nicotinamide adenine dinucleotide phosphate → 6-phospho-D-glucono-1,5-lactone + proton + Nicotinamide adenine dinucleotide phosphate - reduced | cytosol | - | A191_RS01530 or WP_000301727.1 | -
6-Phosphogluconolactonase | 6-phospho-D-glucono-1,5-lactone + Water → 6-Phospho-D-gluconate + proton | cytosol | 3.1.1.31 | 1181777.3.3371_32.peg | -
Glucose dehydrogenase (ubiquinone-8 as acceptor), periplasmatic | D-glucose [periplasm] + Water [periplasm] + Ubiquinone-8 [cytosol] → D-gluconate [periplasm] + proton [periplasm] + Ubiquinol-8 [cytosol] | several | - | - | -
D-glucose:ubiquinone oxidoreductase | D-glucose + Ubiquinone-8 → Gluconolactone + Ubiquinol-8 | cytosol | - | WP_001548110.1 | -
beta-D-Glucose:quinone 1-oxoreductase (menaquinone) | beta D-glucose + Menaquinone 8 ⇌ Gluconolactone + Menaquinol 8 | cytosol | - | 1181777.3.2710_17.peg | -
beta-D-Glucose:quinone 1-oxoreductase (ubiquinone), irreversible | beta D-glucose + Ubiquinone-8 → Gluconolactone + Ubiquinol-8 | cytosol | - | 1181777.3.2710_17.peg | -
ATP:Sedoheptulose 1-Phosphotransferase | Sedoheptulose + ATP ⇌ Sedoheptulose 1-phosphate + ADP + proton | cytosol | 2.7.1.3 | A191_RS12770 | -
L-idonate 5-dehydrogenase | 5-Dehydro-D-gluconate + proton + Nicotinamide adenine dinucleotide - reduced ⇌ L-Idonate + Nicotinamide adenine dinucleotide | cytosol | 1.1.1.264 | (WP_001197415.1 or A191_RS11095) or (A191_RS11095 or WP_001197415.1) | -
L-indonate 5-dehydrogenase (NADP) | 5-Dehydro-D-gluconate + proton + Nicotinamide adenine dinucleotide phosphate - reduced → L-Idonate + Nicotinamide adenine dinucleotide phosphate | cytosol | 1.1.1.264 | (A191_RS11095 or WP_001197415.1) or (WP_001197415.1 or A191_RS11095) | -
Phosphopentomutase | alpha-D-Ribose 1-phosphate ⇌ alpha-D-Ribose 5-phosphate | cytosol | 5.4.2.-, 5.4.2.2, 5.4.2.7 | (A191_RS10625 or WP_000816471.1 or WP_000090611.1) or (WP_000775785.1 or A191_RS03990) or A191_RS11700 | -
Phosphoribosylpyrophosphate Synthetase | ATP + alpha-D-Ribose 5-phosphate ⇌ AMP + proton + 5-Phospho-alpha-D-ribose 1-diphosphate | cytosol | 2.7.6.1 | WP_001298109.1 or A191_RS04815 | -
Ribokinase | ATP + D-ribose → ADP + proton + alpha-D-Ribose 5-phosphate | cytosol | 2.7.1.15 | WP_001300603.1 or WP_001547959.1 or A191_RS13865 | -
D-Ribulokinase | ATP + D-ribulose → ADP + proton + D-ribulose 5-phosphate(2-) | cytosol | 2.7.1.47 | (A191_RS10230 or WP_000951792.1) or (A191_RS22210 or WP_001547496.1) | -
L-ribulokinase (L-ribulose) | ATP + L-Ribulose → ADP + proton + L-Ribulose 5-phosphate | cytosol | 2.7.1.16 | WP_000951792.1 or A191_RS10230 | -
Xylulokinase | ATP + D-xylulose → ADP + proton + D-xylulose 5-phosphate(2-) | cytosol | 2.7.1.17 | A191_RS14830 | -

Genes: A191_RS11100, WP_000998697.1, WP_001300603.1, A191_RS13865, WP_001547959.1, A191_RS10635, 1181777.3.4516_2.peg, A191_RS18185, A191_RS22240, WP_000440775.1, A191_RS01530, WP_000301727.1, WP_001273741.1, WP_001548110.1, 1181777.3.17_18.peg, A191_RS11090, WP_000108330.1, A191_RS15385, 1181777.3.2710_17.peg, A191_RS12770, WP_001197415.1, A191_RS11095, A191_RS13065, 1181777.3.3371_32.peg, A191_RS10625, WP_000816471.1, WP_000090611.1, WP_000775785.1, A191_RS03990, A191_RS11700, WP_001298109.1, A191_RS04815, A191_RS10230, WP_000951792.1, A191_RS22210, WP_001547496.1, A191_RS15655, WP_000816280.1, 1181777.3.2278_40.peg, 1181777.3.2074_41.peg, 1181777.3.2591_41.peg, 1181777.3.3431_41.peg, 1181777.3.463_41.peg, WP_000006815.1, 1181777.3.464_42.peg, 1181777.3.969_42.peg, A191_RS14830

Subsystem: Pentose phosphate pathway